Organism: Bos taurus
Category: Metabolic

Summary
A triglyceride (TG, triacylglycerol, TAG, or triacylglyceride) is an ester derived from glycerol and three fatty acids. Triglycerides are the main constituents of body fat in humans and other animals, as well as vegetable fat. They are also present in the blood to enable the bidirectional transference of adipose fat and blood glucose from the liver, and are a major component of human skin oils (Wikipedia). De novo biosynthesis of triglycerides is also known as the phosphatidic acid pathway, and it is mainly associated with the liver and adipose tissue. All membrane-localized enzymes are coloured dark green in the image. First, dihydroxyacetone phosphate (or glycerone phosphate) from glycolysis is used by the cytosolic enzyme glycerol-3-phosphate dehydrogenase [NAD(+)] to synthesize sn-glycerol 3-phosphate. Second, the mitochondrial outer membrane enzyme glycerol-3-phosphate acyltransferase esterifies an acyl-group to the sn-1 position of sn-glycerol 3-phosphate to form 1-acyl-sn-glycerol 3-phosphate (lysophosphatidic acid or LPA). The next three steps are localized to the endoplasmic reticulum membrane. The enzyme 1-acyl-sn-glycerol-3-phosphate acyltransferase converts LPA into phosphatidic acid (1,2-diacyl-sn-glycerol 3-phosphate) by esterifying an acyl-group to the sn-2 position of the glycerol backbone. Next, magnesium-dependent phosphatidate phosphatase catalyzes the conversion of phosphatidic acid into diacylglycerol. Last, the enzyme diacylglycerol O-acyltransferase synthesizes triacylglycerol from diacylglycerol and a fatty acyl-CoA.

Reactions and transport
1. NADH + Dihydroxyacetone phosphate + Hydrogen Ion => NAD + Glycerol 3-phosphate; catalysed by Glycerol-3-phosphate dehydrogenase [NAD(+)], cytoplasmic (GPD1)
2. Eicosadienoyl-CoA + Glycerol 3-phosphate => Coenzyme A + LPA(20:2(11Z,14Z)/0:0); catalysed by Dihydroxyacetone phosphate acyltransferase (GNPAT)
3. Transport: LPA(20:2(11Z,14Z)/0:0) [Mitochondrial Outer Membrane] => LPA(20:2(11Z,14Z)/0:0) [Endoplasmic Reticulum Membrane]
4. Adrenoyl-CoA + LPA(20:2(11Z,14Z)/0:0) => Coenzyme A + PA(20:2(11Z,14Z)/22:4(7Z,10Z,13Z,16Z)); catalysed by 1-acyl-sn-glycerol-3-phosphate acyltransferase alpha (AGPAT1)
5. Water + PA(20:2(11Z,14Z)/22:4(7Z,10Z,13Z,16Z)) => DG(20:2(11Z,14Z)/22:4(7Z,10Z,13Z,16Z)/0:0) + Phosphate; catalysed by Lipin 1 (LPIN1)
6. Nervonoyl-CoA + DG(20:2(11Z,14Z)/22:4(7Z,10Z,13Z,16Z)/0:0) => Coenzyme A + TG(20:2(11Z,14Z)/22:4(7Z,10Z,13Z,16Z)/24:1(15Z)); catalysed by Diacylglycerol O-acyltransferase 1 (DGAT1)

Linked pathways
Glycolysis via Dihydroxyacetone phosphate

Proteins
Glycerol-3-phosphate dehydrogenase [NAD(+)], cytoplasmic (GPD1, Q5EA88); Dihydroxyacetone phosphate acyltransferase (GNPAT, A4IF87); Lipin 1 (LPIN1, E1BPE8); Diacylglycerol O-acyltransferase 1 (DGAT1, Q8MK44); 1-acyl-sn-glycerol-3-phosphate acyltransferase alpha (AGPAT1, Q95JH2)

Metabolites
Adrenoyl-CoA; Coenzyme A; DG(20:2(11Z,14Z)/22:4(7Z,10Z,13Z,16Z)/0:0); Dihydroxyacetone phosphate; Eicosadienoyl-CoA; Glycerol 3-phosphate; Hydrogen Ion; LPA(20:2(11Z,14Z)/0:0); NAD; NADH; Nervonoyl-CoA; PA(20:2(11Z,14Z)/22:4(7Z,10Z,13Z,16Z)); Phosphate; TG(20:2(11Z,14Z)/22:4(7Z,10Z,13Z,16Z)/24:1(15Z)); Water

References
PMID 8944226

Pathway: De Novo Triacylglycerol Biosynthesis TG(20:2(11Z,14Z)/22:4(7Z,10Z,13Z,16Z)/24:1(15Z)) (SMP0076575, PW077591)